One subsystem of NP_bin_55_pep (JianfengLiu1/Biohydrogen_GEMs_iMeta), a genome-scale metabolic model of an organism or community that the file does not name: 65 reactions and 25 genes.
The model file names no subsystems; reactions are grouped by the subsystem or pathway that their identifiers have in BiGG, VMH, KEGG or MetaCyc, so a group may be only a fragment of its pathway.

- AMP + GTP <=> ADP + GDP in the cytosol. Adentylate kinase (GTP) (EC 2.7.4.10, 2.7.4.4), no gene assigned. Rhea 29863, 29864; MetaNetX MNXR95452.
- AMP + H2O => Adenine + Alpha-D-Ribose 5-phosphate in the cytosol. AMP nucleosidase (EC 3.2.2.4), encoded by NP_bin_55_GM000142. MetaNetX MNXR95827.
- Adenosine + Phosphate <=> Adenine + Alpha-D-Ribose 1-phosphate in the cytosol. Purine-nucleoside phosphorylase (Adenosine) (EC 2.4.2.1), encoded by NP_bin_55_GM000888. Rhea 27642, 27643; KEGG R01561; MetaNetX MNXR103343.
- Deoxyadenosine + Phosphate <=> 2-Deoxy-D-ribose 1-phosphate + Adenine in the cytosol. Purine-nucleoside phosphorylase (Deoxyadenosine) (EC 2.4.2.1), encoded by NP_bin_55_GM000888. Rhea 27742, 27743; KEGG R02557; MetaNetX MNXR103344.
- Deoxyuridine + Phosphate <=> 2-Deoxy-D-ribose 1-phosphate + Uracil in the cytosol. Deoxyuridine phosphorylase (EC 2.4.2.1, 2.4.2.2, 2.4.2.3, 2.4.2.4), encoded by NP_bin_55_GM000888. Rhea 22824, 22825; KEGG R02484; MetaNetX MNXR97818.
- Deoxyguanosine + Phosphate <=> 2-Deoxy-D-ribose 1-phosphate + Guanine in the cytosol. Purine-nucleoside phosphorylase (Deoxyguanosine) (EC 2.4.2.1, 2.4.2.4), encoded by NP_bin_55_GM000888. Rhea 27738, 27739; KEGG R01969; MetaNetX MNXR103346.
- Deoxyinosine + Phosphate <=> 2-Deoxy-D-ribose 1-phosphate + Hypoxanthine in the cytosol. Purine-nucleoside phosphorylase (Deoxyinosine) (EC 2.4.2.1, 2.4.2.4), encoded by NP_bin_55_GM000888. Rhea 27750, 27751; KEGG R02748; MetaNetX MNXR103348.
- H2O + Hypoxanthine + NAD+ => H+ + NADH + Xanthine in the cytosol. Hypoxanthine dehydrogenase (EC 1.17.1.4), no gene assigned. Rhea 24670, 24671; KEGG R01768; MetaNetX MNXR100747.
- Phosphate + Xanthosine <=> Alpha-D-Ribose 1-phosphate + Xanthine in the cytosol. Purine-nucleoside phosphorylase (Xanthosine) (EC 2.4.2.-, 2.4.2.1), encoded by NP_bin_55_GM000888. Rhea 27638, 27639; KEGG R02297; MetaNetX MNXR103349.
- Guanosine + Phosphate <=> Guanine + Alpha-D-Ribose 1-phosphate in the cytosol. Purine-nucleoside phosphorylase (Guanosine) (EC 2.4.2.1, 2.4.2.15), encoded by NP_bin_55_GM000888. Rhea 13233, 13234; KEGG R02147; MetaNetX MNXR103345.
- Guanine + H2O + H+ => Ammonium + Xanthine in the cytosol. Guanine deaminase (EC 3.5.4.3), encoded by NP_bin_55_GM001223. Rhea 14665, 14666; KEGG R01676; MetaNetX MNXR100464.
- Inosine + Phosphate <=> Hypoxanthine + Alpha-D-Ribose 1-phosphate in the cytosol. Purine-nucleoside phosphorylase (Inosine) (EC 2.4.2.1, 2.4.2.15), encoded by NP_bin_55_GM000888. Rhea 27646, 27647; KEGG R01863; MetaNetX MNXR103347.
- ATP + CMP <=> ADP + CDP in the cytosol. Cytidylate kinase (CMP) (EC 2.7.4.14, 2.7.4.25), encoded by NP_bin_55_GM001143. Rhea 11600, 11601; KEGG R00512; MetaNetX MNXR97047.
- ATP + CDP <=> ADP + CTP in the cytosol. Nucleoside-diphosphate kinase (ATP:CDP) (EC 2.7.4.6), encoded by NP_bin_55_GM001051. Rhea 25237, 25238; KEGG R00570; MetaNetX MNXR101936.
- CTP + H2O => CDP + H+ + Phosphate in the cytosol. Nucleoside-triphosphatase (CTP) (EC 3.6.1.15, 3.6.1.5), encoded by NP_bin_55_GM000096 or NP_bin_55_GM000437. Rhea 29387, 29388; KEGG R00569; MetaNetX MNXR102045.
- CDP + H+ + Phosphoenolpyruvate => CTP + Pyruvate in the cytosol. Pyruvate kinase(4) (EC 2.7.1.40), encoded by NP_bin_55_GM000353. KEGG R00572; MetaNetX MNXR103373.
- CDP + Reduced thioredoxin => DCDP + H2O + Oxidized thioredoxin in the cytosol. Ribonucleoside-diphosphate reductase (CDP) (EC 1.17.4.1), encoded by NP_bin_55_GM000489 or NP_bin_55_GM001191. KEGG R02024; MetaNetX MNXR104064.
- ATP + DCMP <=> ADP + DCDP in the cytosol. Cytidylate kinase (dCMP) (EC 2.7.4.13, 2.7.4.14, 2.7.4.25), encoded by NP_bin_55_GM001143. Rhea 25094, 25095; KEGG R01665; MetaNetX MNXR97053.
- ATP + DCDP <=> ADP + DCTP in the cytosol. Nucleoside-diphosphate kinase (ATP:dCDP) (EC 2.7.4.6), encoded by NP_bin_55_GM001051. Rhea 27678, 27679; KEGG R02326; MetaNetX MNXR101939.
- DCTP + H2O + H+ => DUTP + Ammonium in the cytosol. DCTP deaminase (EC 3.5.4.13), encoded by NP_bin_55_GM000282. Rhea 22680, 22681; KEGG R02325; MetaNetX MNXR97201.
- DUTP + H2O => DUMP + H+ + Diphosphate in the cytosol. DUTP diphosphatase (EC 3.6.1.-, 3.6.1.23, 3.6.1.9), encoded by NP_bin_55_GM000989. Rhea 10248, 10249; KEGG R02100; MetaNetX MNXR97822.
- DUMP + H2O => Deoxyuridine + Phosphate in the cytosol. 5'-nucleotidase (dUMP) (EC 3.1.3.5, 3.1.3.89), encoded by NP_bin_55_GM001169. Rhea 29355, 29356; KEGG R02102; MetaNetX MNXR102028.
- ATP + Deoxyuridine => ADP + DUMP + H+ in the cytosol. Deoxyuridine kinase (ATP:Deoxyuridine) (EC 2.7.1.145, 2.7.1.21), encoded by NP_bin_55_GM000116. Rhea 28206, 28207; KEGG R02099; MetaNetX MNXR97817.
- DUMP + 5,10-Methylenetetrahydrofolate => 7,8-Dihydrofolate + DTMP in the cytosol. Thymidylate synthase (EC 2.1.1.45), encoded by NP_bin_55_GM000722. Rhea 12104, 12105; KEGG R02101; MetaNetX MNXR104889.
- ATP + DTMP <=> ADP + DTDP in the cytosol. DTMP kinase (EC 2.7.4.12, 2.7.4.13, 2.7.4.9), no gene assigned. Rhea 13517, 13518; KEGG R02094; MetaNetX MNXR97804.
- ATP + DTDP <=> ADP + DTTP in the cytosol. Nucleoside-diphosphate kinase (ATP:dTDP) (EC 2.7.4.6), encoded by NP_bin_55_GM001051. Rhea 27682, 27683; KEGG R02093; MetaNetX MNXR101937.
- DTTP + H2O => DTMP + H+ + Diphosphate in the cytosol. Nucleoside triphosphate pyrophosphorylase (dttp) (EC 3.6.1.19, 3.6.1.9), encoded by NP_bin_55_GM000191. Rhea 28534, 28535; KEGG R11323; MetaNetX MNXR97809.
- DTMP + H2O => Phosphate + Thymidine in the cytosol. 5'-nucleotidase (dTMP) (EC 3.1.3.35, 3.1.3.5, 3.1.3.89), encoded by NP_bin_55_GM001169. Rhea 11080, 11081; KEGG R01569; MetaNetX MNXR102035.
- ATP + Thymidine => ADP + DTMP + H+ in the cytosol. Thymidine kinase (ATP:thymidine) (EC 2.7.1.145, 2.7.1.21), encoded by NP_bin_55_GM000116. Rhea 19129, 19130; KEGG R01567; MetaNetX MNXR104885.
- ATP + DUMP <=> ADP + DUDP in the cytosol. Uridylate kinase (dUMP) (EC 2.7.4.13, 2.7.4.4, 2.7.4.9), encoded by NP_bin_55_GM001321. Rhea 30655, 30656; KEGG R02098; MetaNetX MNXR105160.
- ATP + DUDP <=> ADP + DUTP in the cytosol. Nucleoside-diphosphate kinase (ATP:dUDP) (EC 2.7.4.6), encoded by NP_bin_55_GM001051. Rhea 28582, 28583; KEGG R02331; MetaNetX MNXR101938.
- ATP + GMP <=> ADP + GDP in the cytosol. Guanylate kinase (GMP:ATP) (EC 2.7.4.8), no gene assigned. Rhea 20780, 20781; KEGG R00332; MetaNetX MNXR100144.
- GTP + H2O + H+ => Ammonium + XTP in the cytosol. GTP amine hydrolysis (spontaneous), spontaneous (no gene). MetaNetX MNXR100459.
- H2O + XTP => H+ + Diphosphate + Xanthosine 5'-phosphate in the cytosol. Nucleoside triphosphate pyrophosphorylase (xtp) (EC 3.6.1.-, 3.6.1.66), encoded by NP_bin_55_GM000096. Rhea 28610, 28611; KEGG R02720; MetaNetX MNXR102051.
- H2O + Xanthosine 5'-phosphate => Phosphate + Xanthosine in the cytosol. 5'-nucleotidase (XMP) (EC 3.1.3.5), encoded by NP_bin_55_GM001169. Rhea 28530, 28531; KEGG R02719; MetaNetX MNXR102029.
- ATP + GDP <=> ADP + GTP in the cytosol. Nucleoside-diphosphate kinase (ATP:GDP) (EC 2.7.4.6), encoded by NP_bin_55_GM001051. Rhea 27686, 27687; KEGG R00330; MetaNetX MNXR96119.
- ATP + UDP <=> ADP + UTP in the cytosol. Nucleoside-diphosphate kinase (ATP:UDP) (EC 2.7.4.6), encoded by NP_bin_55_GM001051. Rhea 25098, 25099; KEGG R00156; MetaNetX MNXR101935.
- H2O + UTP => H+ + Diphosphate + UMP in the cytosol. Nucleoside triphosphate pyrophosphorylase (utp) (EC 3.6.1.8, 3.6.1.9), encoded by NP_bin_55_GM000191. Rhea 29395, 29396; KEGG R00662; MetaNetX MNXR102055.
- H2O + UMP => Phosphate + Uridine in the cytosol. 5'-nucleotidase (UMP) (EC 3.1.3.5), encoded by NP_bin_55_GM001169. Rhea 29359, 29360; KEGG R00963; MetaNetX MNXR102032.
- ATP + Uridine => ADP + H+ + UMP in the cytosol. Uridine kinase  ATPUridine (EC 2.7.1.213, 2.7.1.48), encoded by NP_bin_55_GM000119. Rhea 16825, 16826; KEGG R00964; MetaNetX MNXR105162.
- ATP + UMP <=> ADP + UDP in the cytosol. UMP kinase (EC 2.7.4.14, 2.7.4.22, 2.7.4.4), encoded by NP_bin_55_GM001143 or NP_bin_55_GM001321. Rhea 24400, 24401; KEGG R00158; MetaNetX MNXR105118.
- GTP + Uridine => GDP + H+ + UMP in the cytosol. Uridine kinase (GTP:Uridine) (EC 2.7.1.48), encoded by NP_bin_55_GM000119. Rhea 27650, 27651; KEGG R00968; MetaNetX MNXR105163.
- ATP + H+ + Nicotinate D-ribonucleotide <=> Deamino-NAD+ + Diphosphate in the cytosol. Nicotinate-nucleotide adenylyltransferase (EC 2.7.7.1, 2.7.7.18), encoded by NP_bin_55_GM000392. Rhea 22860, 22861; KEGG R03005; MetaNetX MNXR101978.
- DCMP + H2O => Deoxycytidine + Phosphate in the cytosol. 5'-nucleotidase (dCMP) (EC 3.1.3.5, 3.1.3.89), encoded by NP_bin_55_GM001169. Rhea 29363, 29364; KEGG R01664; MetaNetX MNXR102033.
- Deoxycytidine + H2O + H+ => Deoxyuridine + Ammonium in the cytosol. Deoxycytidine deaminase (EC 3.5.4.5), encoded by NP_bin_55_GM000282. Rhea 13433, 13434; KEGG R02485; MetaNetX MNXR97207.
- CMP + H2O => Cytidine + Phosphate in the cytosol. 5'-nucleotidase (CMP) (EC 3.1.3.5, 3.1.3.91), encoded by NP_bin_55_GM001169. Rhea 29367, 29368; KEGG R00511; MetaNetX MNXR102034.
- ATP + Cytidine => ADP + CMP + H+ in the cytosol. ATP:cytidine 5'-phosphotransferase (EC 2.7.1.213, 2.7.1.48), encoded by NP_bin_55_GM000119. Rhea 24674, 24675; KEGG R00513; MetaNetX MNXR97041.
- Cytidine + GTP => CMP + GDP + H+ in the cytosol. Cytidine kinase (GTP) (EC 2.7.1.213, 2.7.1.48), encoded by NP_bin_55_GM000119. Rhea 28162, 28163; KEGG R00517; MetaNetX MNXR97042.
- DAMP + H2O => Deoxyadenosine + Phosphate in the cytosol. 5'-nucleotidase (dAMP) (EC 3.1.3.5, 3.1.3.89), encoded by NP_bin_55_GM001169. Rhea 29371, 29372; KEGG R02088; MetaNetX MNXR102036.
- AMP + H2O => Adenosine + Phosphate in the cytosol. 5'-nucleotidase (AMP) (EC 3.1.3.5), encoded by NP_bin_55_GM001169. Rhea 29375, 29376; KEGG R00183; MetaNetX MNXR102037.
- Adenosine + ATP => ADP + AMP + H+ in the cytosol. Adenosine kinase (EC 2.7.1.20, 2.7.1.74), encoded by NP_bin_55_GM001123. Rhea 20824, 20825; KEGG R00185; MetaNetX MNXR95456.
- DGMP + H2O => Deoxyguanosine + Phosphate in the cytosol. 5'-nucleotidase (dGMP) (EC 3.1.3.5, 3.1.3.89), encoded by NP_bin_55_GM001169. Rhea 29379, 29380; KEGG R01968; MetaNetX MNXR102038.
- GMP + H2O => Guanosine + Phosphate in the cytosol. 5'-nucleotidase (GMP) (EC 3.1.3.5), encoded by NP_bin_55_GM001169. Rhea 27714, 27715; KEGG R01227; MetaNetX MNXR100381.
- H2O + ITP => H+ + IDP + Phosphate in the cytosol. Nucleoside-triphosphatase (ITP) (EC 3.6.1.5), encoded by NP_bin_55_GM000437. Rhea 28330, 28331; KEGG R00719; MetaNetX MNXR100892.
- GTP + H2O => GDP + H+ + Phosphate in the cytosol. Nucleoside-triphosphatase (GTP) (EC 3.6.1.15, 3.6.1.5, 3.6.5.1, 3.6.5.2, 3.6.5.3, 3.6.5.4, 3.6.5.5, 3.6.5.6), encoded by NP_bin_55_GM000414 or NP_bin_55_GM000425 or NP_bin_55_GM000437 or NP_bin_55_GM001235 or (NP_bin_55_GM000166 and NP_bin_55_GM000861). Rhea 19669, 19670; KEGG R00335; MetaNetX MNXR102043.
- H+ + Phosphoenolpyruvate + UDP => Pyruvate + UTP in the cytosol. Pyruvate kinase(2) (EC 2.7.1.40), encoded by NP_bin_55_GM000353. KEGG R00659; MetaNetX MNXR103372.
- GDP + H+ + Phosphoenolpyruvate => GTP + Pyruvate in the cytosol. Pyruvate kinase(3) (EC 2.7.1.40), encoded by NP_bin_55_GM000353. Rhea 30295, 30296; KEGG R00430; MetaNetX MNXR100460.
- ADP + Reduced thioredoxin => DADP + H2O + Oxidized thioredoxin in the cytosol. Ribonucleoside-diphosphate reductase (ADP) (EC 1.17.4.1), encoded by NP_bin_55_GM000489 or NP_bin_55_GM001191. KEGG R02017; MetaNetX MNXR104060.
- ATP + DADP <=> ADP + DATP in the cytosol. Nucleoside-diphosphate kinase (ATP:dADP) (EC 2.7.4.6), encoded by NP_bin_55_GM001051. Rhea 27674, 27675; KEGG R01137; MetaNetX MNXR101940.
- DATP + H2O + H+ => DITP(4-) + Ammonium in the cytosol. DATP amine hydrolysis (spontaneous), spontaneous (no gene). MetaNetX MNXR97174.
- DITP(4-) + H2O => DIMP C10H12N4O7P + H+ + Diphosphate in the cytosol. Nucleoside triphosphate pyrophosphorylase (ditp) (EC 3.6.1.-, 3.6.1.66), encoded by NP_bin_55_GM000096. Rhea 28342, 28343; KEGG R03531; MetaNetX MNXR102050.
- DIMP C10H12N4O7P + H2O => Deoxyinosine + Phosphate in the cytosol. 5'-nucleotidase (dIMP), no gene assigned. Rhea 29383, 29384; MetaNetX MNXR102031.
- GDP + Reduced thioredoxin => DGDP + H2O + Oxidized thioredoxin in the cytosol. Ribonucleoside-diphosphate reductase (GDP) (EC 1.17.4.1), encoded by NP_bin_55_GM000489 or NP_bin_55_GM001191. KEGG R02019; MetaNetX MNXR104062.
- ATP + DGDP <=> ADP + DGTP in the cytosol. Nucleoside-diphosphate kinase (ATP:dGDP) (EC 2.7.4.6), encoded by NP_bin_55_GM001051. Rhea 27690, 27691; KEGG R01857; MetaNetX MNXR96118.
- Reduced thioredoxin + UDP => DUDP + H2O + Oxidized thioredoxin in the cytosol. Ribonucleoside-diphosphate reductase (UDP) (EC 1.17.4.1), encoded by NP_bin_55_GM000489 or NP_bin_55_GM001191. KEGG R02018; MetaNetX MNXR104066.

Genes: NP_bin_55_GM001123, NP_bin_55_GM000142, NP_bin_55_GM000119, NP_bin_55_GM001143, NP_bin_55_GM000282, NP_bin_55_GM000116, NP_bin_55_GM000888, NP_bin_55_GM000989, NP_bin_55_GM001223, NP_bin_55_GM001051, NP_bin_55_GM000392, NP_bin_55_GM001169, NP_bin_55_GM000437, NP_bin_55_GM000414, NP_bin_55_GM000425, NP_bin_55_GM001235, NP_bin_55_GM000166, NP_bin_55_GM000861, NP_bin_55_GM000096, NP_bin_55_GM000191, NP_bin_55_GM000353, NP_bin_55_GM000489, NP_bin_55_GM001191, NP_bin_55_GM000722, NP_bin_55_GM001321

Subsystem: Nucleotide Salvage Pathway